One subsystem of Path2Models BMID000000140400, a genome-scale metabolic model of Eubacterium limosum (strain KIST612): 1 reaction and 2 genes.
The model assigns no subsystems; reactions are grouped by the KEGG pathway of their KEGG reaction, so a group may be only a fragment of its pathway. Arrows are two-way because the pipeline did not curate directions.

reaction | equation | compartment | EC | gene rule | PMID
1-Acyl-glycerone-3-phosphate:long-chain-alcohol O-3-phospho-2-oxopropanyltransferase | 1-acylglycerone 3-phosphate + fatty alcohol <=> Long-chain acid anion + O-alkylglycerone phosphate | intracellular | 2.5.1.26 | ELI_1598 or ELI_3030 | -

Subsystem: Ether lipid metabolism